One subsystem of 664662.50 (emmamglass/PATHGENN), a genome-scale metabolic model of Borreliella bavariensis: 5 reactions and 8 genes.
The model file names no subsystems; reactions are grouped by the subsystem or pathway that their identifiers have in BiGG, VMH, KEGG or MetaCyc, so a group may be only a fragment of its pathway.
The model names genes by KEGG entries, such as bga:BG0164. These are probably homologs, not this organism's own genes.

- Glucose-1-phosphate + Amylose <=> Starch + Phosphate in the cytosol. 1,4-alpha-D-Glucan:orthophosphate alpha-D-glucosyltransferase (EC 2.4.1.1), encoded by bga:BG0164.
- Maltose + Protein N-pros-phosphohistidine <=> maltose-6-phosphate + Protein histidine in the cytosol. Protein-N(pai)-phosphohistidine:sugar N(pai)-phosphotransferase (EC 2.7.1.69), encoded by bga:BG0117 or bga:BG0668 or bga:BGB26 or bga:BG0569.
- TRHL + Protein N-pros-phosphohistidine <=> Trehalose 6-phosphate + Protein histidine in the cytosol. rxn11965 (EC 2.7.1.69), encoded by bga:BG0569 or slg:SLGD_02441.
- TRHL + H2O <=> 2 D-Glucose in the cytosol. Alpha,Alpha-Trehalase (Vacuolar) (EC 3.2.1.28), encoded by ato:CIW82_03515.
- UDPglucuronate <=> UDPgalacturonate in the cytosol. UDP glucuronic epimerase (EC 5.1.3.6), encoded by bgb:KK9_0460.

Subsystem: Starch and sucrose metabolism